1,3-propanediol biosynthesis (engineered) in an organism or community that the file does not name
Subsystem of GCA_023347275.1 (dienerlab/2026_strain_course), a genome-scale metabolic model of an organism or community that the file does not name. It holds 62 reactions and 8 genes.

reaction | equation | compartment | EC | gene rule | PMID
rxn00216_c0: ATP:D-glucose 6-phosphotransferase | D-Glucose + ATP -> H+ + ADP + D-glucose-6-phosphate | cytosol | 2.7.1.1, 2.7.1.2 | CP094468_1_247 | -
rxn00558_c0: D-glucose-6-phosphate aldose-ketose-isomerase | D-glucose-6-phosphate <-> D-fructose-6-phosphate | cytosol | 5.3.1.9 | CP094468_1_300 or CP094468_1_928 | -
rxn00545_c0: ATP:D-fructose-6-phosphate 1-phosphotransferase | ATP + D-fructose-6-phosphate -> H+ + ADP + D-fructose-1,6-bisphosphate | cytosol | 2.7.1.11 | CP094468_1_1251 or CP094468_1_2064 | -
rxn00786_c0: D-fructose-1,6-bisphosphate D-glyceraldehyde-3-phosphate-lyase (glycerone-phosphate-forming) | D-fructose-1,6-bisphosphate <-> Glycerone-phosphate + Glyceraldehyde3-phosphate | cytosol | 4.1.2.13 | CP094468_1_2177 or CP094468_1_716 | -
rxn00611_c0: sn-Glycerol-3-phosphate:NAD+ 2-oxidoreductase | H+ + NADH + Glycerone-phosphate -> NAD + Glycerol-3-phosphate | cytosol | 1.1.1.94 | CP094468_1_2010 | -
rxn01334_c0: Sedoheptulose 1,7-bisphosphate D-glyceraldehyde-3-phosphate-lyase | Sedoheptulose 1,7-bisphosphate <-> Glycerone-phosphate + D-Erythrose4-phosphate | cytosol | 4.1.2.13 | CP094468_1_2177 or CP094468_1_716 | -
rxn01870_c0: D-Fructose 1-phosphate D-glyceraldehyde-3-phosphate-lyase | D-fructose-1-phosphate <-> Glycerone-phosphate + D-Glyceraldehyde | cytosol | 4.1.2.13 | CP094468_1_2177 or CP094468_1_716 | -
rxn15116_c0: beta-D-fructose-1,6-bisphosphate D-glyceraldehyde-3-phosphate-lyase (glycerone-phosphate-forming) | 1,6-di-O-phosphonato-beta-D-fructofuranose <-> Glycerone-phosphate + Glyceraldehyde3-phosphate | cytosol | 4.1.2.13 | CP094468_1_2177 or CP094468_1_716 | -
rxn00554_c0: CTP:D-fructose-6-phosphate 1-phosphotransferase | CTP + D-fructose-6-phosphate -> H+ + CDP + D-fructose-1,6-bisphosphate | cytosol | 2.7.1.11 | CP094468_1_1251 or CP094468_1_2064 | -
rxn00556_c0: UTP:D-fructose-6-phosphate 1-phosphotransferase | UTP + D-fructose-6-phosphate -> H+ + UDP + D-fructose-1,6-bisphosphate | cytosol | 2.7.1.11 | CP094468_1_1251 or CP094468_1_2064 | -
rxn00557_c0: ITP:D-fructose-6-phosphate 1-phosphotransferase | ITP + D-fructose-6-phosphate -> H+ + IDP + D-fructose-1,6-bisphosphate | cytosol | 2.7.1.11 | CP094468_1_1251 or CP094468_1_2064 | -
rxn02380_c0: beta-D-Glucose 6-phosphate ketol-isomerase | beta-D-Glucose 6-phosphate <-> D-fructose-6-phosphate | cytosol | 5.3.1.9 | CP094468_1_300 or CP094468_1_928 | -
rxn01977_c0: alpha-D-Glucose 6-phosphate ketol-isomerase | D-glucose-6-phosphate <-> beta-D-Glucose 6-phosphate | cytosol | 5.3.1.9 | CP094468_1_300 or CP094468_1_928 | -
rxn00518_c0: ITP:D-glucose 6-phosphotransferase | D-Glucose + ITP -> H+ + D-glucose-6-phosphate + IDP | cytosol | 2.7.1.1, 2.7.1.2 | CP094468_1_247 | -
rxn00547_c0: ATP:D-fructose 6-phosphotransferase | ATP + D-Fructose -> H+ + ADP + D-fructose-6-phosphate | cytosol | 2.7.1.1, 2.7.1.2 | CP094468_1_247 | -
rxn00635_c0: ITP:D-fructose 6-phosphotransferase | ITP + D-Fructose -> H+ + IDP + D-fructose-6-phosphate | cytosol | 2.7.1.1, 2.7.1.2 | CP094468_1_247 | -
rxn00841_c0: dATP:D-glucose 6-phosphotransferase | D-Glucose + dATP -> H+ + D-glucose-6-phosphate + dADP | cytosol | 2.7.1.1, 2.7.1.2 | CP094468_1_247 | -
rxn00842_c0: dATP:D-fructose 6-phosphotransferase | D-Fructose + dATP -> H+ + D-fructose-6-phosphate + dADP | cytosol | 2.7.1.1, 2.7.1.2 | CP094468_1_247 | -
rxn00975_c0: ATP:D-mannose 6-phosphotransferase | ATP + D-Mannose -> H+ + ADP + D-mannose-6-phosphate | cytosol | 2.7.1.1, 2.7.1.2 | CP094468_1_247 | -
rxn00976_c0: ITP:D-mannose 6-phosphotransferase | ITP + D-Mannose -> H+ + IDP + D-mannose-6-phosphate | cytosol | 2.7.1.1, 2.7.1.2 | CP094468_1_247 | -
rxn00978_c0: dATP:D-mannose 6-phosphotransferase | dATP + D-Mannose -> H+ + dADP + D-mannose-6-phosphate | cytosol | 2.7.1.1, 2.7.1.2 | CP094468_1_247 | -
rxn01169_c0: ATP:beta-D-glucose 6-phosphotransferase | beta-D-Glucose + ATP -> H+ + ADP + beta-D-Glucose 6-phosphate | cytosol | 2.7.1.1, 2.7.1.2 | CP094468_1_247 | -
rxn01343_c0: ATP:Sedoheptulose 7-phosphate 1-phosphotransferase | ATP + Sedoheptulose7-phosphate -> H+ + ADP + Sedoheptulose 1,7-bisphosphate | cytosol | 2.7.1.11 | CP094468_1_1251 or CP094468_1_2064 | -
rxn01346_c0: CTP:Sedoheptulose 7-phosphate 1-phosphotransferase | CTP + Sedoheptulose7-phosphate -> H+ + CDP + Sedoheptulose 1,7-bisphosphate | cytosol | 2.7.1.11 | CP094468_1_1251 or CP094468_1_2064 | -
rxn01347_c0: UTP:Sedoheptulose 7-phosphate 1-phosphotransferase | UTP + Sedoheptulose7-phosphate -> H+ + UDP + Sedoheptulose 1,7-bisphosphate | cytosol | 2.7.1.11 | CP094468_1_1251 or CP094468_1_2064 | -
rxn01348_c0: ITP:Sedoheptulose 7-phosphate 1-phosphotransferase | ITP + Sedoheptulose7-phosphate -> H+ + IDP + Sedoheptulose 1,7-bisphosphate | cytosol | 2.7.1.11 | CP094468_1_1251 or CP094468_1_2064 | -
rxn01439_c0: ATP:D-glucosamine 6-phosphotransferase | ATP + GLUM -> H+ + ADP + D-Glucosamine phosphate | cytosol | 2.7.1.1, 2.7.1.2 | CP094468_1_247 | -
rxn01442_c0: ITP:D-glucosamine 6-phosphotransferase | ITP + GLUM -> H+ + IDP + D-Glucosamine phosphate | cytosol | 2.7.1.1, 2.7.1.2 | CP094468_1_247 | -
rxn01443_c0: dATP:D-glucosamine 6-phosphotransferase | dATP + GLUM -> H+ + D-Glucosamine phosphate + dADP | cytosol | 2.7.1.1, 2.7.1.2 | CP094468_1_247 | -
rxn02042_c0: ATP:D-hexose 6-phosphotransferase | ATP + D-Hexose -> ADP + D-Hexose 6-phosphate | cytosol | 2.7.1.1, 2.7.1.2 | CP094468_1_247 | -
rxn02043_c0: ITP:D-hexose 6-phosphotransferase | ITP + D-Hexose -> IDP + D-Hexose 6-phosphate | cytosol | 2.7.1.1, 2.7.1.2 | CP094468_1_247 | -
rxn02044_c0: dATP:D-hexose 6-phosphotransferase | dATP + D-Hexose -> dADP + D-Hexose 6-phosphate | cytosol | 2.7.1.1, 2.7.1.2 | CP094468_1_247 | -
rxn02057_c0: ATP:D-hexose 6-phosphotransferase | ATP + Sorbitol -> H+ + ADP + Sorbitol 6-phosphate | cytosol | 2.7.1.1, 2.7.1.2 | CP094468_1_247 | -
rxn02059_c0: ITP:D-hexose 6-phosphotransferase | ITP + Sorbitol -> H+ + IDP + Sorbitol 6-phosphate | cytosol | 2.7.1.1, 2.7.1.2 | CP094468_1_247 | -
rxn02060_c0: dATP:D-hexose 6-phosphotransferase | dATP + Sorbitol -> H+ + dADP + Sorbitol 6-phosphate | cytosol | 2.7.1.1, 2.7.1.2 | CP094468_1_247 | -
rxn02314_c0: ATP:D-tagatose-6-phosphate 1-phosphotransferase | ATP + D-Tagatose 6-phosphate -> H+ + ADP + D-Tagatose 1,6-biphosphate | cytosol | 2.7.1.11 | CP094468_1_1251 or CP094468_1_2064 | -
rxn02315_c0: CTP:D-Tagatose 6-phosphate 1-phosphotransferase | CTP + D-Tagatose 6-phosphate -> H+ + CDP + D-Tagatose 1,6-biphosphate | cytosol | 2.7.1.11 | CP094468_1_1251 or CP094468_1_2064 | -
rxn02316_c0: UTP:D-Tagatose 6-phosphate 1-phosphotransferase | UTP + D-Tagatose 6-phosphate -> H+ + UDP + D-Tagatose 1,6-biphosphate | cytosol | 2.7.1.11 | CP094468_1_1251 or CP094468_1_2064 | -
rxn02317_c0: ITP:D-Tagatose 6-phosphate 1-phosphotransferase | ITP + D-Tagatose 6-phosphate -> H+ + IDP + D-Tagatose 1,6-biphosphate | cytosol | 2.7.1.11 | CP094468_1_1251 or CP094468_1_2064 | -
rxn15058_c0: ITP:D-glucose 6-phosphotransferase | ITP + ALPHA-D-GLUCOSE -> H+ + IDP + 6-O-phosphonato-alpha-D-glucopyranose | cytosol | 2.7.1.1, 2.7.1.2 | CP094468_1_247 | -
rxn15364_c0: alpha-D-Glucose 6-phosphate ketol-isomerase | 6-O-phosphonato-alpha-D-glucopyranose <-> 6-O-phosphonato-beta-D-fructofuranose | cytosol | 5.3.1.9 | CP094468_1_300 or CP094468_1_928 | -
rxn15063_c0: CTP:D-fructose-6-phosphate 1-phosphotransferase | CTP + 6-O-phosphonato-beta-D-fructofuranose -> H+ + CDP + 1,6-di-O-phosphonato-beta-D-fructofuranose | cytosol | 2.7.1.11 | CP094468_1_1251 or CP094468_1_2064 | -
rxn15065_c0: UTP:D-fructose-6-phosphate 1-phosphotransferase | UTP + 6-O-phosphonato-beta-D-fructofuranose -> H+ + UDP + 1,6-di-O-phosphonato-beta-D-fructofuranose | cytosol | 2.7.1.11 | CP094468_1_1251 or CP094468_1_2064 | -
rxn15066_c0: ITP:D-fructose-6-phosphate 1-phosphotransferase | ITP + 6-O-phosphonato-beta-D-fructofuranose -> H+ + IDP + 1,6-di-O-phosphonato-beta-D-fructofuranose | cytosol | 2.7.1.11 | CP094468_1_1251 or CP094468_1_2064 | -
rxn15493_c0: ATP:D-fructose-6-phosphate 1-phosphotransferase | ATP + 6-O-phosphonato-beta-D-fructofuranose -> H+ + ADP + 1,6-di-O-phosphonato-beta-D-fructofuranose | cytosol | 2.7.1.11 | CP094468_1_1251 or CP094468_1_2064 | -
rxn15059_c0: ITP:D-glucose 6-phosphotransferase | beta-D-Glucose + ITP -> H+ + IDP + beta-D-Glucose 6-phosphate | cytosol | 2.7.1.1, 2.7.1.2 | CP094468_1_247 | -
rxn15081_c0: ATP:D-fructose 6-phosphotransferase | ATP + D-Fructose -> H+ + ADP + 6-O-phosphonato-beta-D-fructofuranose | cytosol | 2.7.1.1, 2.7.1.2 | CP094468_1_247 | -
rxn15084_c0: ITP:D-fructose 6-phosphotransferase | ITP + D-Fructose -> H+ + IDP + 6-O-phosphonato-beta-D-fructofuranose | cytosol | 2.7.1.1, 2.7.1.2 | CP094468_1_247 | -
rxn15148_c0: dATP:D-glucose 6-phosphotransferase | dATP + ALPHA-D-GLUCOSE -> H+ + dADP + 6-O-phosphonato-alpha-D-glucopyranose | cytosol | 2.7.1.1, 2.7.1.2 | CP094468_1_247 | -
rxn15149_c0: dATP:D-glucose 6-phosphotransferase | beta-D-Glucose + dATP -> H+ + dADP + beta-D-Glucose 6-phosphate | cytosol | 2.7.1.1, 2.7.1.2 | CP094468_1_247 | -
rxn15150_c0: dATP:D-fructose 6-phosphotransferase | D-Fructose + dATP -> H+ + dADP + 6-O-phosphonato-beta-D-fructofuranose | cytosol | 2.7.1.1, 2.7.1.2 | CP094468_1_247 | -
rxn15173_c0: ATP:D-mannose 6-phosphotransferase | ATP + ALPHA-D-MANNOSE -> H+ + ADP + D-mannose-6-phosphate | cytosol | 2.7.1.1, 2.7.1.2 | CP094468_1_247 | -
rxn15174_c0: ATP:D-mannose 6-phosphotransferase | ATP + beta-D-Mannose -> H+ + ADP + D-mannose-6-phosphate | cytosol | 2.7.1.1, 2.7.1.2 | CP094468_1_247 | -
rxn15175_c0: ITP:D-mannose 6-phosphotransferase | ITP + ALPHA-D-MANNOSE -> H+ + IDP + D-mannose-6-phosphate | cytosol | 2.7.1.1, 2.7.1.2 | CP094468_1_247 | -
rxn15176_c0: ITP:D-mannose 6-phosphotransferase | ITP + beta-D-Mannose -> H+ + IDP + D-mannose-6-phosphate | cytosol | 2.7.1.1, 2.7.1.2 | CP094468_1_247 | -
rxn15180_c0: dATP:D-mannose 6-phosphotransferase | dATP + ALPHA-D-MANNOSE -> H+ + dADP + D-mannose-6-phosphate | cytosol | 2.7.1.1, 2.7.1.2 | CP094468_1_247 | -
rxn15181_c0: dATP:D-mannose 6-phosphotransferase | dATP + beta-D-Mannose -> H+ + dADP + D-mannose-6-phosphate | cytosol | 2.7.1.1, 2.7.1.2 | CP094468_1_247 | -
rxn15249_c0: ATP:alpha-D-glucose 6-phosphotransferase | ATP + ALPHA-D-GLUCOSE -> H+ + ADP + 6-O-phosphonato-alpha-D-glucopyranose | cytosol | 2.7.1.1, 2.7.1.2 | CP094468_1_247 | -
rxn15284_c0: ATP:D-glucosamine 6-phosphotransferase | ATP + beta-D-Glucosamine -> H+ + ADP + D-Glucosamine phosphate | cytosol | 2.7.1.1, 2.7.1.2 | CP094468_1_247 | -
rxn15287_c0: ITP:D-glucosamine 6-phosphotransferase | ITP + beta-D-Glucosamine -> H+ + IDP + D-Glucosamine phosphate | cytosol | 2.7.1.1, 2.7.1.2 | CP094468_1_247 | -
rxn15288_c0: dATP:D-glucosamine 6-phosphotransferase | dATP + beta-D-Glucosamine -> H+ + D-Glucosamine phosphate + dADP | cytosol | 2.7.1.1, 2.7.1.2 | CP094468_1_247 | -
rxn15435_c0: ATP:D-fructose 6-phosphotransferase | ATP + FRUCTOSE -> H+ + ADP + 6-O-phosphonato-beta-D-fructofuranose | cytosol | 2.7.1.1, 2.7.1.2 | CP094468_1_247 | -